Lactobacillus acetotolerans strain UBA4970 (Tjmoutinho/Lactobacillus): D-Glutamine and D-glutamate metabolism
Organism: Lactobacillus acetotolerans
3 reactions and 2 genes.
The model file names no subsystems; reactions are grouped by the subsystem or pathway that their identifiers have in BiGG, VMH, KEGG or MetaCyc, so a group may be only a fragment of its pathway.

1. glutamate racemase (rxn00193_c), EC 5.1.1.3
   L-Glutamate <-> D-Glutamate  (cytosol)
   Genes: 1600_._13_._peg_._390

2. UDP-N-acetylmuramoyl-L-alanine:D-glutamate ligase(ADP-forming) (rxn02008_c), EC 6.3.2.9
   ATP + D-Glutamate + UDP-N-acetylmuramoyl-L-alanine -> ADP + Phosphate + H+ + UDP-N-acetylmuramoyl-L-alanyl-D-glutamate  (cytosol)
   Genes: 1600_._13_._peg_._467

3. UDP-N-acetylmuramate:L-alanine ligase (ADP-forming) (rxn02286_c), EC 6.3.2.8
   ATP + L-Alanine + UDP-MurNAc -> ADP + Phosphate + H+ + UDP-N-acetylmuramoyl-L-alanine  (cytosol)

Genes: 1600_._13_._peg_._467, 1600_._13_._peg_._390